A KEGG organism pathway
Organism: Yersinia pseudotuberculosis EP2/+ (Prokaryotes > Bacteria > Enterobacteria > Yersinia)
Derived from the reference map by orthology, which does not show that the pathway is active here.

Reactions
D-Glucose 1-phosphate => dTDP-glucose. dTTP + D-Glucose 1-phosphate <=> Diphosphate + dTDP-glucose (R02328, EC 2.7.7.24). Catalysed by glucose-1-phosphate thymidylyltransferase: rfbA (BZ20_1952).
dTDP-glucose => dTDP-4-oxo-6-deoxy-D-glucose. dTDP-glucose <=> dTDP-4-oxo-6-deoxy-D-glucose + H2O (R06513, EC 4.2.1.46). Catalysed by dTDP-glucose 4,6-dehydratase: rfbB (BZ20_1953).

This pathway is Acarbose and validamycin biosynthesis - Yersinia pseudotuberculosis EP2/+.
KEGG pathway ypr00525
Class: Metabolism > Biosynthesis of other secondary metabolites
